Geobacter_metallireducens_GS-15_SEED_model (yw595/SEED): TCA Cycle
Organism: Geobacter metallireducens
15 reactions and 31 genes.

1. (S)-malate:NAD+ oxidoreductase (rxn00248), EC 1.1.1.299, 1.1.1.37
   NAD + L-Malate ⇌ NADH + Oxaloacetate + H+  (cytosol)
   Genes: peg.1201

2. Citrate oxaloacetate-lyase ((pro-3S)-CH2COO- -> acetyl-CoA) (rxn00256), EC 2.3.3.3
   H2O + Acetyl-CoA + Oxaloacetate → CoA + H+ + Citrate  (cytosol)
   Genes: peg.3203

3. citrate hydro-lyase (rxn00973), EC 4.2.1.3
   Citrate ⇌ Isocitrate  (cytosol)
   Genes: peg.2741

4. Isocitrate:NADP+ oxidoreductase (decarboxylating) (rxn01387), EC 1.1.1.42
   NADP + Isocitrate ⇌ NADPH + H+ + Oxalosuccinate  (cytosol)
   Genes: peg.1200

5. Oxalosuccinate:NADP+ oxidoreductase (decarboxylating) (rxn00199), EC 1.1.1.42
   H+ + Oxalosuccinate → CO2 + 2-Oxoglutarate  (cytosol)
   Genes: peg.1200

6. 2-oxoglutarate synthase (rev) (rxn05939), EC 1.2.7.3
   CO2 + H+ + Succinyl-CoA + Reducedferredoxin ⇌ CoA + 2-Oxoglutarate + Oxidizedferredoxin  (cytosol)
   Genes: (peg.1202 and peg.1203 and peg.1204 and peg.1205) or (peg.829 and peg.844 and peg.845 and peg.846)

7. 2-Oxoglutarate:Thiamin diphosphate 2-oxidoreductase(decarboxylating (rxn00441), EC 1.2.4.2
   2-Oxoglutarate + TPP + H+ → CO2 + 3-Carboxy-1-hydroxypropyl-ThPP  (cytosol)
   Genes: peg.2747

8. 3-Carboxy-1-hydroxypropyl-ThPP:lipoamde (rxn02376), EC 1.2.4.2
   Lipoamide + 3-Carboxy-1-hydroxypropyl-ThPP ⇌ TPP + S-Succinyldihydrolipoamide  (cytosol)
   Genes: peg.2747

9. succinyl-CoA:enzyme N6-(dihydrolipoyl)lysine S-succinyltransferase (rxn01872), EC 2.3.1.61
   Succinyl-CoA + Dihydrolipoamide ⇌ CoA + S-Succinyldihydrolipoamide  (cytosol)
   Genes: peg.2744

10. isocitrate hydro-lyase (rxn01388), EC 4.2.1.3
   Isocitrate ⇌ H2O + cis-Aconitate  (cytosol)
   Genes: (peg.2175) or (peg.2741)

11. citrate hydro-lyase (rxn00974), EC 4.2.1.3
   Citrate ⇌ H2O + cis-Aconitate  (cytosol)
   Genes: (peg.2175) or (peg.2741)

12. (S)-Malate hydro-lyase (rxn00799), EC 4.2.1.2
   L-Malate ⇌ H2O + Fumarate  (cytosol)
   Genes: (peg.2316) or (peg.2924)

13. Succinate:(acceptor) oxidoreductase (rxn00288), EC 1.3.99.1
   FAD + Succinate ⇌ Fumarate + FADH2  (cytosol)
   Genes: (peg.2836 and peg.2837) or (peg.322 and peg.323)

14. Succinate:CoA ligase (ADP-forming) (rxn00285), EC 6.2.1.5
   ATP + CoA + Succinate ⇌ ADP + Phosphate + Succinyl-CoA  (cytosol)
   Genes: (peg.1681 and peg.1682) or (peg.1724 and peg.1725) or (peg.319 and peg.320) or (peg.756 and peg.757)

15. Dihydrolipoamide:NAD+ oxidoreductase (rxn01241), EC 1.8.1.4
   NAD + Dihydrolipoamide ⇌ NADH + H+ + Lipoamide  (cytosol)
   Genes: (peg.2159) or (peg.2742)

Genes: peg.1200, peg.2741, peg.1201, peg.2175, peg.2316, peg.2924, peg.1202, peg.1203, peg.1204, peg.1205, peg.829, peg.844, peg.845, peg.846, peg.3203, peg.1681, peg.1682, peg.1724, peg.1725, peg.319, peg.320, peg.756, peg.757, peg.2159, peg.2742, peg.2836, peg.2837, peg.322, peg.323, peg.2744, peg.2747